Path2Models BMID000000142768: Riboflavin metabolism
Organism: Chlamydia trachomatis L1/1322/p2
10 reactions and 10 genes.
The model assigns no subsystems; reactions are grouped by the KEGG pathway of their KEGG reaction, so a group may be only a fragment of its pathway. Arrows are two-way because the pipeline did not curate directions.

1. ATP:FMN adenylyltransferase (MNXR55426_i), EC 2.7.7.2
   H(+) + ATP + flavin mononucleotide ⇌ diphosphate(3-) + FAD  (intracellular)
   Genes: L11322_00094 or MetaCyc_GJU4_97_MONOMER
   KEGG R00161

2. GTP 7,8-8,9-dihydrolase (diphosphate-forming) (MNXR2835_i), EC 3.5.4.25
   3 H2O + GTP ⇌ 2 H(+) + diphosphate(3-) + formate + 2,5-diamino-4-hydroxy-6-(5-phosphonatoribosylamino)pyrimidine(3-)  (intracellular)
   Genes: L11322_00772 or MetaCyc_GJU4_772_MONOMER
   KEGG R00425

3. 2,5-Diamino-6-hydroxy-4-(5-phosphoribosylamino)-pyrimidine 2-aminohydrolase (MNXR1583_i), EC 3.5.4.26
   H(+) + H2O + 2,5-diamino-4-hydroxy-6-(5-phosphonatoribosylamino)pyrimidine(3-) ⇌ NH4(+) + 5-amino-6-(5-phospho-D-ribosylamino)uracil  (intracellular)
   Genes: L11322_00771 or MetaCyc_GJU4_771_MONOMER
   KEGG R03459

4. 5-amino-6-(5-phosphoribitylamino)uracil:NADP+ 1'-oxidoreductase (MNXR745_i), EC 1.1.1.193
   H(+) + 5-amino-6-(5-phospho-D-ribosylamino)uracil + NADPH ⇌ 5-amino-6-(5-phospho-D-ribitylamino)uracil + NADP(+)  (intracellular)
   Genes: L11322_00771 or MetaCyc_GJU4_771_MONOMER
   KEGG R03458

5. R07280 (MNXR4352_i), EC 3.1.3.-
   5-amino-6-(D-ribitylamino)uracil + phosphate ⇌ 5-amino-6-(5-phospho-D-ribitylamino)uracil + H2O  (intracellular)
   KEGG R07280

6. D-ribulose 5-phosphate formate-lyase (L-3,4-dihydroxybutan-2-one 4-phosphate-forming) (MNXR55201_i), EC 4.1.99.12
   H(+) + 1-deoxy-L-glycero-tetrulose 4-phosphate + formate ⇌ D-ribulose 5-phosphate(2-)  (intracellular)
   Genes: L11322_00772 or MetaCyc_GJU4_772_MONOMER
   KEGG R07281

7. ATP:riboflavin 5'-phosphotransferase (MNXR55877_i), EC 2.7.1.26
   H(+) + flavin mononucleotide + ADP ⇌ riboflavin + ATP  (intracellular)
   Genes: L11322_00094 or MetaCyc_GJU4_97_MONOMER
   KEGG R00549

8. 6,7-Dimethyl-8-(1-D-ribityl)lumazine:6,7-dimethyl-8-(1-D-ribityl)lumazine 2,3-butanediyltransferase (MNXR4584_i), EC 2.5.1.9
   H(+) + riboflavin + 5-amino-6-(D-ribitylamino)uracil ⇌ H(+) + 2 6,7-dimethyl-8-(1-D-ribityl)lumazine  (intracellular)
   Genes: L11322_00420 or MetaCyc_GJU4_427_MONOMER
   KEGG R00066

9. 5-amino-6-(D-ribitylamino)uracil butanedionetransferase (MNXR55878_i), EC 2.5.1.78, 2.5.1.9
   H(+) + 6,7-dimethyl-8-(1-D-ribityl)lumazine + 2 H2O + phosphate ⇌ H(+) + 1-deoxy-L-glycero-tetrulose 4-phosphate + 5-amino-6-(D-ribitylamino)uracil  (intracellular)
   Genes: L11322_00773 or MetaCyc_GJU4_773_MONOMER
   KEGG R04457

10. CTP:riboflavin 5'-phosphotransferase (MNXR57281_i), EC 2.7.1.161
   H(+) + CDP + flavin mononucleotide ⇌ riboflavin + CTP(3-)  (intracellular)
   Genes: L11322_00094
   KEGG R08574